# Vancomycin resistance - Klebsiella variicola KP5-1
KEGG pathway kpk01502
Organism: Klebsiella variicola KP5-1 (Prokaryotes > Bacteria > Enterobacteria > Klebsiella)
The steps and any description are KEGG's general ones. This genome's genes are matched to them by orthology.
Class: Human Diseases > Drug resistance: antimicrobial

## Genes
* A593_15995: D-alanine--D-alanine ligase [K01921; EC 6.3.2.4]
* ddl (A593_14885): D-alanine--D-alanine ligase [K01921; EC 6.3.2.4]
* alr (A593_12280): alanine racemase [K01775; EC 5.1.1.1]
* A593_01150: alanine racemase [K01775; EC 5.1.1.1]
* murF (A593_14855): UDP-N-acetylmuramoyl-tripeptide--D-alanyl-D-alanine ligase [K01929; EC 6.3.2.10]
* mraY (A593_14860): phospho-N-acetylmuramoyl-pentapeptide-transferase [K01000; EC 2.7.8.13]
* murG (A593_14875): UDP-diphospho-muramoylpentapeptide beta-N-acetylglucosaminyltransferase [K02563; EC 2.4.1.227]
